A KEGG organism pathway
Organism: Brucella pinnipedialis 6/566 (Prokaryotes > Bacteria > Alphaproteobacteria > Brucella)
Projected from a reference pathway through KEGG orthologs, so not all of it need apply to this organism.

Reactions
Phenol => 4-Hydroxybenzoate. 4-Hydroxybenzoate <=> Phenol + CO2 (R01238, EC 4.1.1.61). Catalysed by flavin prenyltransferase: DK65_2184.
Crotonoyl-CoA => (S)-3-Hydroxybutanoyl-CoA. (S)-3-Hydroxybutanoyl-CoA <=> Crotonoyl-CoA + H2O (R03026, EC 4.2.1.17). Catalysed by enoyl-CoA hydratase: DK65_1358, DK65_2252.
Benzamide => Benzoate. Benzamide + H2O <=> Benzoate + Ammonia (R05590, EC 3.5.1.4). Catalysed by amidase: DK65_2364, DK65_2559.

The pathway described above: Aminobenzoate degradation - Brucella pinnipedialis 6/566
KEGG pathway bpv00627
Class: Metabolism > Xenobiotics biodegradation and metabolism
